# Biosynthesis of cofactors - Thiorhodovibrio winogradskyi (part 2 of 2)
KEGG pathway twg01240
Organism: Thiorhodovibrio winogradskyi (Prokaryotes > Bacteria > other Gammaproteobacteria > Thiorhodovibrio)
The steps and any description are KEGG's general ones. This genome's genes are matched to them by orthology.

Menaquinone biosynthesis, chorismate (+ polyprenyl-PP) => menaquinol (module M00116, partly present):
3) 2-Succinyl-5-enolpyruvyl-6-hydroxy-3-cyclohexene-1-carboxylate => (1R,6R)-6-Hydroxy-2-succinylcyclohexa-2,4-diene-1-carboxylate. 2-Succinyl-5-enolpyruvyl-6-hydroxy-3-cyclohexene-1-carboxylate <=> (1R,6R)-6-Hydroxy-2-succinylcyclohexa-2,4-diene-1-carboxylate + Pyruvate (R08166, EC 4.2.99.20). Catalysed by 2-succinyl-6-hydroxy-2,4-cyclohexadiene-1-carboxylate synthase: menH (Thiowin_02885).
4) (1R,6R)-6-Hydroxy-2-succinylcyclohexa-2,4-diene-1-carboxylate => 2-Succinylbenzoate. 2-Succinylbenzoate + H2O <=> (1R,6R)-6-Hydroxy-2-succinylcyclohexa-2,4-diene-1-carboxylate (R04031, EC 4.2.1.113). Catalysed by o-succinylbenzoate synthase: Thiowin_02884.
5) 2-Succinylbenzoate => 2-Succinylbenzoyl-CoA. ATP + 2-Succinylbenzoate + CoA <=> AMP + Diphosphate + 2-Succinylbenzoyl-CoA (R04030, EC 6.2.1.26). Catalysed by o-succinylbenzoate---CoA ligase: menE (Thiowin_03601).
6) 2-Succinylbenzoyl-CoA => 1,4-Dihydroxy-2-naphthoyl-CoA. 2-Succinylbenzoyl-CoA <=> 1,4-Dihydroxy-2-naphthoyl-CoA + H2O (R07263, EC 4.1.3.36). Catalysed by naphthoate synthase: menB (Thiowin_02882).
7) 1,4-Dihydroxy-2-naphthoyl-CoA => 1,4-Dihydroxy-2-naphthoate. Reaction R07262. No gene is listed for this step.
8) 1,4-Dihydroxy-2-naphthoate + all-trans-Polyprenyl diphosphate => Demethylmenaquinol. all-trans-Polyprenyl diphosphate + 1,4-Dihydroxy-2-naphthoate <=> Demethylmenaquinol + Diphosphate + CO2 (R10757, EC 2.5.1.74). Catalysed by 1,4-dihydroxy-2-naphthoate polyprenyltransferase: menA (Thiowin_02883).
9) Demethylmenaquinol => Menaquinol. Demethylmenaquinol + S-Adenosyl-L-methionine <=> Menaquinol + S-Adenosyl-L-homocysteine (R09736, EC 2.1.1.163). Catalysed by demethylmenaquinone methyltransferase / 2-methoxy-6-polyprenyl-1,4-benzoquinol methylase: ubiE_1 (Thiowin_04868).

Ubiquinone biosynthesis, prokaryotes, chorismate (+ polyprenyl-PP) => ubiquinol (module M00117, partly present):
1) Chorismate <=> 4-Hydroxybenzoate. Reaction R01302. No gene is listed for this step.
2) 4-Hydroxybenzoate + all-trans-Polyprenyl diphosphate => 4-Hydroxy-3-polyprenylbenzoate. all-trans-Polyprenyl diphosphate + 4-Hydroxybenzoate <=> 4-Hydroxy-3-polyprenylbenzoate + Diphosphate (R05000, EC 2.5.1.39). Catalysed by 4-hydroxybenzoate polyprenyltransferase: ubiA (Thiowin_02629).
3) 4-Hydroxy-3-polyprenylbenzoate => 2-Polyprenylphenol. 2-Polyprenylphenol + CO2 <=> 4-Hydroxy-3-polyprenylbenzoate (R04985, EC 4.1.1.98). Catalysed by 4-hydroxy-3-polyprenylbenzoate decarboxylase: ubiD (Thiowin_01550); flavin prenyltransferase: Thiowin_00781.
4) 2-Polyprenylphenol => 2-Polyprenyl-6-hydroxyphenol. 2-Polyprenylphenol + NADPH + H+ + Oxygen <=> 2-Polyprenyl-6-hydroxyphenol + NADP+ + H2O (R08768, EC 1.14.13.240). Catalysed by 2-polyprenylphenol 6-hydroxylase: ubiF (Thiowin_00342).
5) 2-Polyprenyl-6-hydroxyphenol => 2-Polyprenyl-6-methoxyphenol. 2-Polyprenyl-6-hydroxyphenol + S-Adenosyl-L-methionine <=> 2-Polyprenyl-6-methoxyphenol + S-Adenosyl-L-homocysteine (R08769, EC 2.1.1.222). Catalysed by 2-polyprenyl-6-hydroxyphenyl methylase / 3-demethylubiquinone-9 3-methyltransferase: ubiG_1 (Thiowin_02241), ubiG_2 (Thiowin_03652), ubiG_3 (Thiowin_04267).
6) 2-Polyprenyl-6-methoxyphenol => 2-Methoxy-6-all-trans-polyprenyl-1,4-benzoquinol. 2-Polyprenyl-6-methoxyphenol + Oxygen <=> 2-Methoxy-6-all-trans-polyprenyl-1,4-benzoquinol + H2O (R12658, EC 1.14.13.-). Catalysed by 2-octaprenyl-6-methoxyphenol hydroxylase: ubiH (Thiowin_00341).
7) 2-Methoxy-6-all-trans-polyprenyl-1,4-benzoquinol => 5-Methoxy-2-methyl-3-(all-trans-polyprenyl)benzene-1,4-diol. S-Adenosyl-L-methionine + 2-Methoxy-6-all-trans-polyprenyl-1,4-benzoquinol <=> S-Adenosyl-L-homocysteine + 5-Methoxy-2-methyl-3-(all-trans-polyprenyl)benzene-1,4-diol (R09737, EC 2.1.1.201). Catalysed by demethylmenaquinone methyltransferase / 2-methoxy-6-polyprenyl-1,4-benzoquinol methylase: ubiE_1.
8) 5-Methoxy-2-methyl-3-(all-trans-polyprenyl)benzene-1,4-diol => 3-Demethylubiquinol. 5-Methoxy-2-methyl-3-(all-trans-polyprenyl)benzene-1,4-diol + Reduced acceptor + Oxygen <=> 3-Demethylubiquinol + Acceptor + H2O (R12067, EC 1.14.99.60). Catalysed by 3-demethoxyubiquinol 3-hydroxylase: coq7 (Thiowin_02921).
9) 3-Demethylubiquinol => Ubiquinol. S-Adenosyl-L-methionine + 3-Demethylubiquinol <=> S-Adenosyl-L-homocysteine + Ubiquinol (R12657, EC 2.1.1.64). Catalysed by 2-polyprenyl-6-hydroxyphenyl methylase / 3-demethylubiquinone-9 3-methyltransferase: ubiG_1, ubiG_2, ubiG_3.

De novo pyrimidine biosynthesis, glutamine (+ PRPP) => UMP (module M00051, partly present):
1) L-Glutamine => Carbamoyl phosphate. 2 ATP + L-Glutamine + HCO3- + H2O <=> 2 ADP + Orthophosphate + L-Glutamate + Carbamoyl phosphate (R00575, EC 6.3.5.5). Catalysed by carbamoyl-phosphate synthase large subunit: carB (Thiowin_02342); carbamoyl-phosphate synthase small subunit: carA (Thiowin_02341).
2) Carbamoyl phosphate => N-Carbamoyl-L-aspartate. Carbamoyl phosphate + L-Aspartate <=> Orthophosphate + N-Carbamoyl-L-aspartate (R01397, EC 2.1.3.2). Catalysed by aspartate carbamoyltransferase catalytic subunit: pyrB (Thiowin_00283).
3) N-Carbamoyl-L-aspartate => (S)-Dihydroorotate. (S)-Dihydroorotate + H2O <=> N-Carbamoyl-L-aspartate (R01993, EC 3.5.2.3). Catalysed by dihydroorotase: pyrC_1 (Thiowin_00284), pyrC_2 (Thiowin_01923).
4) (S)-Dihydroorotate => Orotate. (S)-Dihydroorotate + Fumarate <=> Orotate + Succinate (R01867, EC 1.3.98.1). Catalysed by dihydroorotate dehydrogenase (fumarate): preA (Thiowin_02841). Alternatively: (S)-Dihydroorotate + Quinone <=> Orotate + Hydroquinone (R01868, EC 1.3.5.2). Catalysed by dihydroorotate dehydrogenase: pyrD (Thiowin_00270).
5) Orotate + 5-Phospho-alpha-D-ribose 1-diphosphate => Orotidine 5'-phosphate. Orotidine 5'-phosphate + Diphosphate <=> Orotate + 5-Phospho-alpha-D-ribose 1-diphosphate (R01870, EC 2.4.2.10). Catalysed by orotate phosphoribosyltransferase: pyrE (Thiowin_01163).
6) Orotidine 5'-phosphate => UMP. Orotidine 5'-phosphate <=> UMP + CO2 (R00965, EC 4.1.1.23). Catalysed by orotidine-5'-phosphate decarboxylase: pyrF (Thiowin_03638).

Ubiquinone biosynthesis, O2-independent, prokaryotes, chorismate (+ polyprenyl-PP) => ubiquinol (module M00989, partly present):
1) Chorismate <=> 4-Hydroxybenzoate. Reaction R01302. No gene is listed for this step.
2) 4-Hydroxybenzoate + all-trans-Polyprenyl diphosphate => 4-Hydroxy-3-polyprenylbenzoate. Reaction R05000 (ubiA), as in step 2 of module M00117.
3) 4-Hydroxy-3-polyprenylbenzoate => 2-Polyprenylphenol. Reaction R04985 (ubiD, Thiowin_00781), as in step 3 of module M00117.
4) 2-Polyprenylphenol => 2-Polyprenyl-6-hydroxyphenol. 2-Polyprenylphenol + Prephenate + Acceptor <=> 2-Polyprenyl-6-hydroxyphenol + Phenylpyruvate + CO2 + Reduced acceptor (R13439, EC 1.97.1.15). Catalysed by 2-(all-trans-polyprenyl)phenol 6-hydroxylase (prephenate) UbiU: yhbU_1 (Thiowin_00941); 2-(all-trans-polyprenyl)phenol 6-hydroxylase (prephenate) UbiV: Thiowin_00942.
5) 2-Polyprenyl-6-hydroxyphenol => 2-Polyprenyl-6-methoxyphenol. Reaction R08769 (ubiG_1, ubiG_2, ubiG_3), as in step 5 of module M00117.
6) 2-Polyprenyl-6-methoxyphenol => 2-Methoxy-6-all-trans-polyprenyl-1,4-benzoquinol. 2-Polyprenyl-6-methoxyphenol + Prephenate + Acceptor <=> 2-Methoxy-6-all-trans-polyprenyl-1,4-benzoquinol + Phenylpyruvate + CO2 + Reduced acceptor (R13440, EC 1.97.1.15). Catalysed by 2-(all-trans-polyprenyl)phenol 6-hydroxylase (prephenate) UbiU: yhbU_1; 2-(all-trans-polyprenyl)phenol 6-hydroxylase (prephenate) UbiV: Thiowin_00942.
7) 2-Methoxy-6-all-trans-polyprenyl-1,4-benzoquinol => 5-Methoxy-2-methyl-3-(all-trans-polyprenyl)benzene-1,4-diol. Reaction R09737 (ubiE_1), as in step 7 of module M00117.
8) 5-Methoxy-2-methyl-3-(all-trans-polyprenyl)benzene-1,4-diol => 3-Demethylubiquinol. 5-Methoxy-2-methyl-3-(all-trans-polyprenyl)benzene-1,4-diol + Prephenate + Acceptor <=> 3-Demethylubiquinol + Phenylpyruvate + CO2 + Reduced acceptor (R13441, EC 1.97.1.15). Catalysed by 2-(all-trans-polyprenyl)phenol 6-hydroxylase (prephenate) UbiU: yhbU_1; 2-(all-trans-polyprenyl)phenol 6-hydroxylase (prephenate) UbiV: Thiowin_00942.
9) 3-Demethylubiquinol => Ubiquinol. Reaction R12657 (ubiG_1, ubiG_2, ubiG_3), as in step 9 of module M00117.

Thiamine biosynthesis, prokaryotes, AIR (+ DXP/glycine) => TMP/TPP (module M00895, partly present):
1) Sulfur-carrier protein => Adenylyl-[sulfur-carrier protein]. Reaction R07459. No gene is listed for this step.
2) Adenylyl-[sulfur-carrier protein] => Thiocarboxy-[sulfur-carrier protein]. Reaction R07461. No gene is listed for this step.
3) New starting compound: Glycine => Iminoglycine. Glycine + Oxygen <=> Iminoglycine + Hydrogen peroxide (R07463, EC 1.4.3.19). Catalysed by glycine oxidase: thiO (Thiowin_04410).
4) 1-Deoxy-D-xylulose 5-phosphate + Iminoglycine + Thiocarboxy-[sulfur-carrier protein] => 2-[(2R,5Z)-2-Carboxy-4-methylthiazol-5(2H)-ylidene]ethyl phosphate. 1-Deoxy-D-xylulose 5-phosphate + Iminoglycine + Thiocarboxy-[sulfur-carrier protein] <=> 2-[(2R,5Z)-2-Carboxy-4-methylthiazol-5(2H)-ylidene]ethyl phosphate + Sulfur-carrier protein + 2 H2O (R10247, EC 2.8.1.10). Catalysed by thiazole synthase: thiG (Thiowin_04234).
5) 2-[(2R,5Z)-2-Carboxy-4-methylthiazol-5(2H)-ylidene]ethyl phosphate => 2-(2-Carboxy-4-methylthiazol-5-yl)ethyl phosphate. Reaction R09977. No gene is listed for this step.
6) New starting compound: Aminoimidazole ribotide => 4-Amino-2-methyl-5-(phosphooxymethyl)pyrimidine. Aminoimidazole ribotide + S-Adenosyl-L-methionine <=> 4-Amino-2-methyl-5-(phosphooxymethyl)pyrimidine + 5'-Deoxyadenosine + L-Methionine + Formate + CO (R03472, EC 4.1.99.17). Catalysed by phosphomethylpyrimidine synthase: thiC (Thiowin_02112).
7) 4-Amino-2-methyl-5-(phosphooxymethyl)pyrimidine => 4-Amino-5-hydroxymethyl-2-methylpyrimidine diphosphate. ATP + 4-Amino-2-methyl-5-(phosphooxymethyl)pyrimidine <=> ADP + 4-Amino-5-hydroxymethyl-2-methylpyrimidine diphosphate (R04509, EC 2.7.4.7). Catalysed by hydroxymethylpyrimidine/phosphomethylpyrimidine kinase: thiD (Thiowin_00784).
8) 4-Amino-5-hydroxymethyl-2-methylpyrimidine diphosphate + 2-(2-Carboxy-4-methylthiazol-5-yl)ethyl phosphate => Thiamin monophosphate. 4-Amino-5-hydroxymethyl-2-methylpyrimidine diphosphate + 2-(2-Carboxy-4-methylthiazol-5-yl)ethyl phosphate <=> Thiamin monophosphate + Diphosphate + CO2 (R10712, EC 2.5.1.3). Catalysed by thiamine-phosphate pyrophosphorylase: thiE (Thiowin_03593).
9) Thiamin monophosphate => Thiamin diphosphate. ATP + Thiamin monophosphate <=> ADP + Thiamin diphosphate (R00617, EC 2.7.4.16). Catalysed by thiamine-monophosphate kinase: thiL (Thiowin_00006).

Pyridoxal phosphate biosynthesis, erythrose-4P => pyridoxal-P (module M00124, partly present):
1) D-Erythrose 4-phosphate <=> 4-Phospho-D-erythronate. Reaction R01825. No gene is listed for this step.
2) 4-Phospho-D-erythronate <=> 2-Oxo-3-hydroxy-4-phosphobutanoate. Reaction R04210. No gene is listed for this step.
3) 2-Oxo-3-hydroxy-4-phosphobutanoate <=> O-Phospho-4-hydroxy-L-threonine. O-Phospho-4-hydroxy-L-threonine + 2-Oxoglutarate <=> 2-Oxo-3-hydroxy-4-phosphobutanoate + L-Glutamate (R05085, EC 2.6.1.52). Catalysed by phosphoserine aminotransferase: serC_1 (Thiowin_02391), serC_2 (Thiowin_03643).
4) O-Phospho-4-hydroxy-L-threonine => 2-Amino-3-oxo-4-phosphonooxybutyrate. O-Phospho-4-hydroxy-L-threonine + NAD+ <=> 2-Amino-3-oxo-4-phosphonooxybutyrate + NADH + H+ (R05681, EC 1.1.1.262). Catalysed by 4-hydroxythreonine-4-phosphate dehydrogenase: pdxA1 (Thiowin_03791).
5) 2-Amino-3-oxo-4-phosphonooxybutyrate => 3-Amino-2-oxopropyl phosphate. 2-Amino-3-oxo-4-phosphonooxybutyrate <=> 3-Amino-2-oxopropyl phosphate + CO2 (R07406, EC 1.1.1.262). Catalysed by 4-hydroxythreonine-4-phosphate dehydrogenase: pdxA1.
6) 3-Amino-2-oxopropyl phosphate => Pyridoxine phosphate. 3-Amino-2-oxopropyl phosphate + 1-Deoxy-D-xylulose 5-phosphate <=> Pyridoxine phosphate + Orthophosphate + 2 H2O (R05838, EC 2.6.99.2). Catalysed by pyridoxine 5-phosphate synthase: pdxJ (Thiowin_02229).
7) Pyridoxine phosphate => Pyridoxal phosphate. Pyridoxine phosphate + Oxygen <=> Hydrogen peroxide + Pyridoxal phosphate (R00278, EC 1.4.3.5). Catalysed by pyridoxamine 5'-phosphate oxidase: pdxH (Thiowin_04023).

Pantothenate biosynthesis, valine/L-aspartate => pantothenate (module M00119, partly present):
1) L-Valine <=> 3-Methyl-2-oxobutanoic acid. L-Valine + 2-Oxoglutarate <=> 3-Methyl-2-oxobutanoic acid + L-Glutamate (R01214, EC 2.6.1.42). Catalysed by branched-chain amino acid aminotransferase: ilvE (Thiowin_00027).
2) 3-Methyl-2-oxobutanoic acid => 2-Dehydropantoate. 5,10-Methylenetetrahydrofolate + 3-Methyl-2-oxobutanoic acid + H2O <=> Tetrahydrofolate + 2-Dehydropantoate (R01226, EC 2.1.2.11). Catalysed by 3-methyl-2-oxobutanoate hydroxymethyltransferase: panB (Thiowin_04939).
3) 2-Dehydropantoate => (R)-Pantoate. Reaction R02472. No gene is listed for this step.
4) New starting compound: L-Aspartate => beta-Alanine. L-Aspartate <=> beta-Alanine + CO2 (R00489, EC 4.1.1.11). Catalysed by aspartate 1-decarboxylase: panD (Thiowin_00325).
5) (R)-Pantoate + beta-Alanine => Pantothenate. ATP + (R)-Pantoate + beta-Alanine <=> AMP + Diphosphate + Pantothenate (R02473, EC 6.3.2.1). Catalysed by pantoate--beta-alanine ligase: panC (Thiowin_04938).

Pyrimidine ribonucleotide biosynthesis, UMP => UDP/UTP,CDP/CTP (module M00052, partly present):
1) UMP <=> UDP. ATP + UMP <=> ADP + UDP (R00158, EC 2.7.4.22). Catalysed by uridylate kinase: pyrH (Thiowin_03085).
2) UDP <=> UTP. ATP + UDP <=> ADP + UTP (R00156, EC 2.7.4.6). Catalysed by nucleoside-diphosphate kinase: ndk.
3) UTP => CTP. Reaction R00571 or R00573. No gene is listed for this step.
4) CTP <=> CDP. ATP + CDP <=> ADP + CTP (R00570, EC 2.7.4.6). Catalysed by nucleoside-diphosphate kinase: ndk.

C1-unit interconversion, prokaryotes (module M00140, partly present):
1) Tetrahydrofolate => 5,10-Methylenetetrahydrofolate. 5,10-Methylenetetrahydrofolate + Glycine + H2O <=> Tetrahydrofolate + L-Serine (R00945, EC 2.1.2.1). Catalysed by glycine hydroxymethyltransferase: glyA2 (Thiowin_02205).
2) 5,10-Methylenetetrahydrofolate <=> 5,10-Methenyltetrahydrofolate. 5,10-Methylenetetrahydrofolate + NADP+ <=> 5,10-Methenyltetrahydrofolate + NADPH (R01220, EC 1.5.1.5). Catalysed by methylenetetrahydrofolate dehydrogenase (NADP+) / methenyltetrahydrofolate cyclohydrolase: folD (Thiowin_01484).
3) 5,10-Methenyltetrahydrofolate <=> 10-Formyltetrahydrofolate. 5,10-Methenyltetrahydrofolate + H2O <=> 10-Formyltetrahydrofolate + H+ (R01655, EC 3.5.4.9). Catalysed by methylenetetrahydrofolate dehydrogenase (NADP+) / methenyltetrahydrofolate cyclohydrolase: folD.
4) 10-Formyltetrahydrofolate => Tetrahydrofolate. Reaction R00943. No gene is listed for this step.

Further reactions:
  Cobalt-sirohydrochlorin => Cobalt-factor III. Cobalt-sirohydrochlorin + S-Adenosyl-L-methionine <=> Cobalt-factor III + S-Adenosyl-L-homocysteine (R05808, EC 2.1.1.151). Catalysed by precorrin-2 C20-methyltransferase / precorrin-3B C17-methyltransferase: cobJ.
  Cobalt-precorrin 4 => Cobalt-precorrin 5A. Cobalt-precorrin 4 + S-Adenosyl-L-methionine <=> Cobalt-precorrin 5A + S-Adenosyl-L-homocysteine (R05810, EC 2.1.1.271). Catalysed by precorrin-4/cobalt-precorrin-4 C11-methyltransferase: cbiF.
  Cobalt-precorrin 6 => Cobalt-dihydro-precorrin 6. Cobalt-precorrin 6 + NADH + H+ <=> Cobalt-dihydro-precorrin 6 + NAD+ (R05812, EC 1.3.1.106). Catalysed by precorrin-6A/cobalt-precorrin-6A reductase: cobK.
  Cobalt-dihydro-precorrin 6 => Cobalt-precorrin 7. Cobalt-dihydro-precorrin 6 + S-Adenosyl-L-methionine <=> Cobalt-precorrin 7 + S-Adenosyl-L-homocysteine + CO2 (R07774, EC 2.1.1.196). Catalysed by precorrin-6B C5,15-methyltransferase / cobalt-precorrin-6B C5,C15-methyltransferase: cobL.
  Cobalt-precorrin 7 => Cobalt-precorrin 8. Cobalt-precorrin 7 + S-Adenosyl-L-methionine <=> Cobalt-precorrin 8 + S-Adenosyl-L-homocysteine (R07775, EC 2.1.1.289). Catalysed by precorrin-6B C5,15-methyltransferase / cobalt-precorrin-6B C5,C15-methyltransferase: cobL.
  Cobalt-precorrin 8 <=> Cobyrinate (R05814, EC 5.4.99.60). Catalysed by precorrin-8X/cobalt-precorrin-8 methylmutase: cobH.
  Cobyrinate => Cob(II)yrinate a,c diamide. Cobyrinate + 2 L-Glutamine + 2 ATP + 2 H2O <=> Cob(II)yrinate a,c diamide + 2 L-Glutamate + 2 ADP + 2 Orthophosphate (R05815, EC 6.3.5.11). Catalysed by cobyrinic acid a,c-diamide synthase: dsrP, cobB_2.
  Coproporphyrin III => Fe-coproporphyrin III. Fe-coproporphyrin III + 2 H+ <=> Coproporphyrin III + Fe2+ (R11329, EC 4.99.1.9). Catalysed by protoporphyrin/coproporphyrin ferrochelatase: hemH.
  2,5-Diamino-6-(5-phospho-D-ribosylamino)pyrimidin-4(3H)-one => 2,5-Diamino-6-(5-phospho-D-ribitylamino)pyrimidin-4(3H)-one. 2,5-Diamino-6-(5-phospho-D-ribosylamino)pyrimidin-4(3H)-one + NADH + H+ <=> 2,5-Diamino-6-(5-phospho-D-ribitylamino)pyrimidin-4(3H)-one + NAD+ (R09375, EC 1.1.1.302). Catalysed by 2,5-diamino-6-(ribosylamino)-4(3H)-pyrimidinone 5'-phosphate reductase: ribD_1 (Thiowin_01934).
  2,5-Diamino-6-(5-phospho-D-ribosylamino)pyrimidin-4(3H)-one => 2,5-Diamino-6-(5-phospho-D-ribitylamino)pyrimidin-4(3H)-one. 2,5-Diamino-6-(5-phospho-D-ribosylamino)pyrimidin-4(3H)-one + NADPH + H+ <=> 2,5-Diamino-6-(5-phospho-D-ribitylamino)pyrimidin-4(3H)-one + NADP+ (R09376, EC 1.1.1.302). Catalysed by 2,5-diamino-6-(ribosylamino)-4(3H)-pyrimidinone 5'-phosphate reductase: ribD_1.
  D-Glucose 1-phosphate => UDP-glucose. UTP + D-Glucose 1-phosphate <=> Diphosphate + UDP-glucose (R00289, EC 2.7.7.9). Catalysed by UTP--glucose-1-phosphate uridylyltransferase: gtaB (Thiowin_00827).
  UDP-glucose => UDP-glucuronate. UDP-glucose + H2O + 2 NAD+ <=> UDP-glucuronate + 2 NADH + 2 H+ (R00286, EC 1.1.1.22). Catalysed by UDPglucose 6-dehydrogenase: tuaD (Thiowin_01682).
  D-4'-Phosphopantothenate => (R)-4'-Phosphopantothenoyl-L-cysteine. CTP + D-4'-Phosphopantothenate + L-Cysteine <=> CMP + Diphosphate + (R)-4'-Phosphopantothenoyl-L-cysteine (R04231, EC 6.3.2.5). Catalysed by phosphopantothenoylcysteine decarboxylase / phosphopantothenate---cysteine ligase: coaBC (Thiowin_01168).
  (R)-4'-Phosphopantothenoyl-L-cysteine => Pantetheine 4'-phosphate. (R)-4'-Phosphopantothenoyl-L-cysteine <=> Pantetheine 4'-phosphate + CO2 (R03269, EC 4.1.1.36). Catalysed by phosphopantothenoylcysteine decarboxylase / phosphopantothenate---cysteine ligase: coaBC.
  Pantetheine 4'-phosphate => Dephospho-CoA. ATP + Pantetheine 4'-phosphate <=> Diphosphate + Dephospho-CoA (R03035, EC 2.7.7.3). Catalysed by pantetheine-phosphate adenylyltransferase: coaD (Thiowin_00058).
  Dephospho-CoA => CoA. ATP + Dephospho-CoA <=> ADP + CoA (R00130, EC 2.7.1.24). Catalysed by dephospho-CoA kinase: coaE (Thiowin_02140).
  8-Amino-7-(carboxyamino)nonanoate => Dethiobiotin. 8-Amino-7-(carboxyamino)nonanoate + ATP <=> Dethiobiotin + ADP + Orthophosphate (R12934, EC 6.3.3.3). Catalysed by dethiobiotin synthetase: bioD1.
  Chorismate => 4-Amino-4-deoxychorismate. Chorismate + L-Glutamine <=> 4-Amino-4-deoxychorismate + L-Glutamate (R01716, EC 2.6.1.85). Catalysed by para-aminobenzoate synthetase / 4-amino-4-deoxychorismate lyase: pabB (Thiowin_00053).
  4-Amino-4-deoxychorismate => 4-Aminobenzoate. 4-Amino-4-deoxychorismate <=> 4-Aminobenzoate + Pyruvate (R05553, EC 4.1.3.38). Catalysed by para-aminobenzoate synthetase / 4-amino-4-deoxychorismate lyase: pabB.
  Phylloquinone => Phylloquinol. Phylloquinone + NADH + H+ <=> Phylloquinol + NAD+ (R03816, EC 1.6.5.2). Catalysed by NAD(P)H dehydrogenase (quinone): Thiowin_03888.
  GTP => 7,8-Dihydroneopterin 3'-triphosphate. GTP + H2O <=> 7,8-Dihydroneopterin 3'-triphosphate + Formate (R00424, EC 3.5.4.16). Catalysed by GTP cyclohydrolase IB: folE2.
  4-Methyl-5-(2-phosphooxyethyl)thiazole + 4-Amino-5-hydroxymethyl-2-methylpyrimidine diphosphate => Thiamin monophosphate. 4-Amino-5-hydroxymethyl-2-methylpyrimidine diphosphate + 4-Methyl-5-(2-phosphooxyethyl)thiazole <=> Diphosphate + Thiamin monophosphate (R03223, EC 2.5.1.3). Catalysed by thiamine-phosphate pyrophosphorylase: thiE.
  Menaquinone => Menaquinol. Menaquinone + H+ + NADH <=> Menaquinol + NAD+ (R02964, EC 1.6.5.2). Catalysed by NAD(P)H dehydrogenase (quinone): Thiowin_03888.
  NAD+ => NADP+. ATP + NAD+ <=> ADP + NADP+ (R00104, EC 2.7.1.23). Catalysed by NAD+ kinase: ppnK (Thiowin_02130).
  6-Hydroxymethyl-7,8-dihydropterin diphosphate => N-[(7,8-Dihydropterin-6-yl)methyl]-4-(beta-D-ribofuranosyl)aniline 5'-phosphate. 6-Hydroxymethyl-7,8-dihydropterin diphosphate + 4-(beta-D-Ribofuranosyl)aniline 5'-phosphate <=> N-[(7,8-Dihydropterin-6-yl)methyl]-4-(beta-D-ribofuranosyl)aniline 5'-phosphate + Diphosphate (R10339, EC 2.5.1.105). Catalysed by 7,8-dihydropterin-6-yl-methyl-4-(beta-D-ribofuranosyl)aminobenzene 5'-phosphate synthase: Thiowin_00687.
  Dihydrofolate <=> Folate. Dihydrofolate + NAD+ <=> Folate + NADH + H+ (R02235, EC 1.5.1.3). Catalysed by dihydrofolate reductase: dhfrIII.
  Folate => Tetrahydrofolate. Tetrahydrofolate + 2 NAD+ <=> Folate + 2 NADH + 2 H+ (R00937, EC 1.5.1.3). Catalysed by dihydrofolate reductase: dhfrIII.
  Tetrahydrofolate <=> THF-L-glutamate. ATP + Tetrahydrofolate + L-Glutamate <=> ADP + Orthophosphate + THF-L-glutamate (R00942, EC 6.3.2.17). Catalysed by dihydrofolate synthase / folylpolyglutamate synthase: folC.
  Folate => Tetrahydrofolate. Tetrahydrofolate + 2 NADP+ <=> Folate + 2 NADPH + 2 H+ (R00940, EC 1.5.1.3). Catalysed by dihydrofolate reductase: dhfrIII.
  Dihydrofolate <=> Folate. Dihydrofolate + NADP+ <=> Folate + NADPH + H+ (R02236, EC 1.5.1.3). Catalysed by dihydrofolate reductase: dhfrIII.
  UDP-glucuronate <=> UDP-D-galacturonate (R01385, EC 5.1.3.6). Catalysed by UDP-glucuronate 4-epimerase: rffG_2 (Thiowin_04433).
  4-Amino-5-hydroxymethyl-2-methylpyrimidine => 4-Amino-2-methyl-5-(phosphooxymethyl)pyrimidine. ATP + 4-Amino-5-hydroxymethyl-2-methylpyrimidine <=> ADP + 4-Amino-2-methyl-5-(phosphooxymethyl)pyrimidine (R03471, EC 2.7.1.49). Catalysed by hydroxymethylpyrimidine/phosphomethylpyrimidine kinase: thiD.
  5-(2-Hydroxyethyl)-4-methylthiazole => 4-Methyl-5-(2-phosphooxyethyl)thiazole. ATP + 5-(2-Hydroxyethyl)-4-methylthiazole <=> ADP + 4-Methyl-5-(2-phosphooxyethyl)thiazole (R04448, EC 2.7.1.50). Catalysed by hydroxyethylthiazole kinase: thiM (Thiowin_03592).
  Enzyme N6-(dihydrolipoyl)lysine <=> Enzyme N6-(lipoyl)lysine. Enzyme N6-(dihydrolipoyl)lysine + NAD+ <=> Enzyme N6-(lipoyl)lysine + NADH + H+ (R07618, EC 1.8.1.4). Catalysed by dihydrolipoyl dehydrogenase: lpdA (Thiowin_02982), merA (Thiowin_03809).
  L-Methionine => S-Adenosyl-L-methionine. Orthophosphate + Diphosphate + S-Adenosyl-L-methionine <=> ATP + L-Methionine + H2O (R00177, EC 2.5.1.6). Catalysed by S-adenosylmethionine synthetase: metK (Thiowin_04050).
  Biopterin => Tetrahydrobiopterin. Tetrahydrobiopterin + 2 NADP+ <=> Biopterin + 2 NADPH + 2 H+ (R01812, EC 1.5.1.33). Catalysed by pteridine reductase: fabG_4 (Thiowin_03694).
  L-Cysteine => [Enzyme]-S-sulfanylcysteine. [Enzyme]-cysteine + L-Cysteine <=> [Enzyme]-S-sulfanylcysteine + L-Alanine (R07460, EC 2.8.1.7). Catalysed by cysteine desulfurase: nifS (Thiowin_02439).
  Biopterin => 7,8-Dihydrobiopterin. 7,8-Dihydrobiopterin + NADP+ <=> Biopterin + NADPH + H+ (R12644, EC 1.5.1.33). Catalysed by pteridine reductase: fabG_4.
  7,8-Dihydrobiopterin => Tetrahydrobiopterin. Tetrahydrobiopterin + NADP+ <=> 7,8-Dihydrobiopterin + NADPH + H+ (R11765, EC 1.5.1.3, 1.5.1.33). Catalysed by dihydrofolate reductase: dhfrIII; pteridine reductase: fabG_4.
  THF-polyglutamate <=> THF-polyglutamate. ATP + THF-polyglutamate(n) + L-Glutamate <=> ADP + Orthophosphate + THF-polyglutamate(n+1) (R04241, EC 6.3.2.17). Catalysed by dihydrofolate synthase / folylpolyglutamate synthase: folC.

Other genes on the map:
  Thiowin_03940: Putative lipid carrier protein [K24843]

Modules complete in this genome:
  Tetrahydrofolate biosynthesis, GTP => THF (M00126)
  Adenine ribonucleotide biosynthesis, IMP => ADP,ATP (M00049)
  NAD biosynthesis, aspartate => quinolinate => NAD (M00115)
  Glutathione biosynthesis, glutamate => glutathione (M00118)
  Biotin biosynthesis, pimeloyl-ACP/CoA => biotin (M00123)
  Pimeloyl-ACP biosynthesis, BioC-BioH pathway, malonyl-ACP => pimeloyl-ACP (M00572)
  Siroheme biosynthesis, glutamyl-tRNA => siroheme (M00846)
  Lipoic acid biosynthesis, plants and bacteria, octanoyl-ACP => dihydrolipoyl-E2/H (M00881)
  Molybdenum cofactor biosynthesis, GTP => molybdenum cofactor (M00880)
